Quorum sensing - Escherichia coli O45:K1:H7 S88 (ExPEC)
KEGG pathway ecz02024
Organism: Escherichia coli O45:K1:H7 S88 (ExPEC) (Prokaryotes > Bacteria > Enterobacteria > Escherichia)
Derived from the reference map by orthology, which does not show that the pathway is active here.
Class: Cellular Processes > Cellular community - prokaryotes

Quorum sensing (QS) is a regulatory system that allows bacteria to share information about cell density and adjust gene expression accordingly. All QS bacteria produce and release chemical signal molecules called autoinducers (AIs) that increase in concentration as a function of cell density. The most commonly studied AIs belong to one of the following three categories: acylated homoserine lactones, also referred to as AI-1, used by Gram-negative bacteria; peptide signals, used by Gram-positive bacteria; and AI-2, used by both Gram-negative and Gram-positive bacteria. QS can be divided into at least 4 steps: production of AIs by the bacterial cell; release of AIs, either actively or passively, into the surrounding environment; recognition of AIs by specific receptors; and leading to changes in gene regulation once they exceed a threshold concentration. The processes controlled by QS include virulence, competence, conjugation, antibiotic production, motility, sporulation, and biofilm formation.

[Interactions and regulation (reference wiring, genes placed by orthology)]
  Key: -> activation, -| inhibition, => induced expression, =| repressed expression, --- binding, -+- dissociation, ..> indirect effect, -/- lost interaction, ... state change.
  qseC -> qseB; kdpE; yfhA (phosphorylation)
  qseB => flhD; flhC
  yfhK -> yfhA (phosphorylation)
  luxS is linked to R-THMF (relation type not given)
  sdiA => gadB/gadA; gadC
  crp => zur

[Genes]
  luxS (ECS88_2954): S-ribosylhomocysteinase [K07173; EC 4.4.1.21]
  hfq (ECS88_4758): HF-I, host factor for RNA phage Q beta replication [K03666]
  trpE (ECS88_1399): component I of anthranilate synthase [K01657; EC 4.1.3.27]
  aroH (ECS88_1755): 3-deoxy-D-arabino-heptulosonate-7-phosphate synthase, tryptophan repressible [K01626; EC 2.5.1.54]
  aroF (ECS88_2787): 3-deoxy-D-arabino-heptulosonate-7-phosphate synthase, tyrosine-repressible [K01626; EC 2.5.1.54]
  aroG (ECS88_0770): 3-deoxy-D-arabino-heptulosonate-7-phosphate synthase, phenylalanine repressible [K01626; EC 2.5.1.54]
  ECS88_p0123: Putative phospho-2-dehydro-3-deoxyheptonate aldolase [K01626; EC 2.5.1.54]
  qseC (ECS88_3412): sensory histidine kinase in two-component regulatory system with QseB [K07645; EC 2.7.13.3]
  qseB (ECS88_3411): DNA-binding response regulator in two-component regulatory system with QseC [K07666]
  yfhK (ECS88_2728): putative sensory kinase in two-component system [K07711; EC 2.7.13.3]
  yfhA (ECS88_2725): putative DNA-binding response regulator in two-component system [K07715]
  flhD (ECS88_1949): DNA-binding transcriptional dual regulator with FlhC [K02403]
  flhC (ECS88_1948): DNA-binding transcriptional dual regulator with FlhD [K02402]
  kdpE (ECS88_0728): DNA-binding response regulator in two-component regulatory system with KdpD [K07667]
  sdiA (ECS88_1970): DNA-binding transcriptional activator [K07782]
  gadB (ECS88_1581): glutamate decarboxylase B, PLP-dependent [K01580; EC 4.1.1.15]
  gadA (ECS88_3930): glutamate decarboxylase A, PLP-dependent [K01580; EC 4.1.1.15]
  gadC (ECS88_1580): glutamate:gamma-aminobutyric acid antiporter [K20265]
  ydcS (ECS88_1533): putative spermidine/putrescine transporter subunit; periplasmic-binding component of ABC superfamily transporter [K02055]
  ydcV (ECS88_1537): putative spermidine/putrescine transporter subunit; permease component of ABC superfamily [K02053]
  ydcU (ECS88_1536): putative spermidine/putrescine transporter subunit; permease of ABC superfamily transporter [K02054]
  ydcT (ECS88_1534): putative spermidine/putrescine transporter subunit; ATP-binding component of ABC superfamily tranporter [K02052]
  livK (ECS88_3855): leucine transporter subunit; periplasmic-binding component of ABC superfamily [K01999]
  livJ (ECS88_3857): leucine/isoleucine/valine transporter subunit; periplasmic-binding component of ABC superfamily [K01999]
  livH (ECS88_3854): leucine/isoleucine/valine transporter subunit; membrane component of ABC superfamily [K01997]
  livM (ECS88_3853): leucine/isoleucine/valine transporter subunit; membrane component of ABC superfamily [K01998]
  livG (ECS88_3852): leucine/isoleucine/valine transporter subunit; ATP-binding component of ABC superfamily [K01995]
  livF (ECS88_3851): leucine/isoleucine/valine transporter subunit; ATP-binding component of ABC superfamily [K01996]
  rcsA (ECS88_2004): DNA-binding transcriptional activator, co-regulator with RcsB [K07781]
  gmr (ECS88_1427): modulator of Rnase II stability [K14051; EC 3.1.4.52]
  fadD (ECS88_1857): acyl-CoA synthetase (long-chain-fatty-acid--CoA ligase) [K01897; EC 6.2.1.3]
  crp (ECS88_3748): DNA-binding transcriptional dual regulator [K10914]
  zur (ECS88_4520): DNA-binding transcriptional repressor, Zn(II)-binding [K09823]
  ribA (ECS88_1417): GTP cyclohydrolase II [K01497; EC 3.5.4.25]
  ribD (ECS88_0409): fused diaminohydroxyphosphoribosylaminopyrimidine deaminase; 5-amino-6-(5-phosphoribosylamino) uracil reductase [K11752; EC 3.5.4.26, 1.1.1.193]
  conserved hypothetical protein (ECS88_2069): putative membrane protein [K09936]
  ydcZ (ECS88_1541): conserved hypothetical protein; putative inner membrane protein [K09936]
  ECS88_1434: putative outer membrane channel protein of an efflux system [K18139]
  mppA (ECS88_1472): murein tripeptide (L-ala-gamma-D-glutamyl-meso-DAP) transporter subunit; periplasmic-binding component of ABC superfamily [K15580]
  oppA (ECS88_1311): oligopeptide transporter subunit; periplasmic-binding component of ABC superfamily [K15580]
  oppB (ECS88_1312): oligopeptide transporter subunit; membrane component of ABC superfamily [K15581]
  oppC (ECS88_1313): oligopeptide transporter subunit; membrane component of ABC superfamily [K15582]
  oppD (ECS88_1314): oligopeptide transporter subunit; ATP-binding component of ABC superfamily [K15583]
  oppF (ECS88_1315): oligopeptide transporter subunit; ATP-binding component of ABC superfamily [K10823]
  ygiS (ECS88_3408): transporter subunit: periplasmic-binding component of ABC superfamily [K02035]
  ECS88_4576: putative ABC-type dipeptide transport system, periplasmic component [K02035]
  ECS88_4575: putative dipeptide/nickel transporter, Inner membrane permease subunit precursor (yddR) [K02033]
  ECS88_4574: putative dipeptide/nickel transporter, Inner membrane permease subunit (yddQ) [K02034]
  ECS88_4573: putative dipeptide/oligopeptide/nickel transport system, ATPase component [K02031]
  ECS88_4572: putative ABC transporter ATP-binding protein (yddO) [K02032]
  yidC (ECS88_4129): cytoplasmic insertase into membrane protein, Sec system [K03217]
  secE (ECS88_4442): preprotein translocase membrane subunit [K03073]
  secG (ECS88_3557): preprotein translocase membrane subunit [K03075]
  secY (ECS88_3687): preprotein translocase membrane subunit [K03076]
  yajC (ECS88_0402): SecYEG protein translocase auxillary subunit [K03210]
  secA (ECS88_0102): preprotein translocase subunit, ATPase [K03070; EC 7.4.2.8]
  ftsY (ECS88_3867): fused Signal Recognition Particle (SRP) receptor: membrane binding protein; conserved hypothetical protein [K03110]
  secB (ECS88_4026): protein export chaperone [K03071]
  ffh (ECS88_2796): Signal Recognition Particle (SRP) component with 4.5S RNA (ffs) [K03106; EC 3.6.5.4]

[Compounds on the reference map, across all species]
Oxygen; Orthophosphate; Sulfate; Succinate semialdehyde; 4-Aminobutanoate; L-Noradrenaline; L-Adrenaline; L-Fucose; N-Butyryl-L-homoserine lactone; N-(3-Oxooctanoyl)homoserine lactone; N-Heptanoylhomoserine lactone; N-(3-Hydroxy-7-cis-tetradecenoyl)homoserine lactone; 2-Heptyl-3-hydroxy-quinolone; AI-2; 3',5'-Cyclic diGMP; CAI-1; N-Acyl-L-homoserine lactone; cis-11-Methyl-2-dodecenoic acid; 2-Heptyl-4(1H)-quinolone; N-(4-Coumaroyl)-L-homoserine lactone; (4S)-4-Hydroxy-5-phosphooxypentane-2,3-dione; N-(3-Hydroxybutanoyl)-L-homoserine lactone; N-Hexanoyl-L-homoserine lactone; N-(3-Oxohexanoyl)-L-homoserine lactone; N-Octanoyl-L-homoserine lactone; N-3-Hydroxyoctanoyl-L-homoserine lactone; N-3-Oxo-dodecanoyl-L-homoserine lactone; cis-2-Dodecenoic acid; AIP-1; CSP; CSP; Blp; SHP2; SHP3; cCF10; iCF10; cAD1; iAD1; ComX pheromone; PhrA pentapeptide; PhrC pentapeptide; PhrE pentapeptide; PhrF pentapeptide; PhrG pentapeptide; PhrH pentapeptide; PhrK pentapeptide; NprX peptide; PapR peptide; AIP-2; AIP-3; AIP-4; AgrD peptide; AgrD1 peptide; GBAP; R-THMF

[Related pathways]
  Flagellar assembly
